One subsystem of Gut microbiome atlas model msp_0076, a genome-scale metabolic model of Blautia wexlerae (metagenomic species pangenome msp_0076): 163 reactions.
The model file names no subsystems; reactions are grouped by the subsystem or pathway that their identifiers have in BiGG, VMH, KEGG or MetaCyc, so a group may be only a fragment of its pathway.

- Cl- [boundary] <=> Cl- [cytosol]. t_Cl, no gene assigned.
- Sulfate [boundary] <=> Sulfate [cytosol]. t_Sulfate, no gene assigned.
- Cu2+ [boundary] <=> Cu2+ [cytosol]. t_Cu2+, no gene assigned.
- Mg [boundary] <=> Mg [cytosol]. t_Mg, no gene assigned.
- Ca2+ [boundary] <=> Ca2+ [cytosol]. t_Ca2+, no gene assigned.
- NH3 [boundary] <=> NH3 [cytosol]. t_NH3, no gene assigned.
- H2O [boundary] <=> H2O [cytosol]. t_H2O, no gene assigned.
- Biomass [boundary] <=> Biomass [cytosol]. t_Biomass, no gene assigned.
- Butyrate [boundary] <=> Butyrate [cytosol]. t_Butyrate, no gene assigned.
- D-Lactate [boundary] <=> D-Lactate [cytosol]. t_D-Lactate, no gene assigned.
- Ethanol [boundary] <=> Ethanol [cytosol]. t_Ethanol, no gene assigned.
- Formate [boundary] <=> Formate [cytosol]. t_Formate, no gene assigned.
- H2 [boundary] <=> H2 [cytosol]. t_H2, no gene assigned.
- L-Lactate [boundary] <=> L-Lactate [cytosol]. t_L-Lactate, no gene assigned.
- Nitrite [boundary] <=> Nitrite [cytosol]. t_Nitrite, no gene assigned.
- Phosphate [boundary] <=> Phosphate [cytosol]. t_Phosphate, no gene assigned.
- Propionate [boundary] <=> Propionate [cytosol]. t_Propionate, no gene assigned.
- O2 [boundary] <=> O2 [cytosol]. t_O2, no gene assigned.
- D-Glucose [boundary] <=> D-Glucose [cytosol]. t_D-Glucose, no gene assigned.
- CO2 [boundary] <=> CO2 [cytosol]. t_CO2, no gene assigned.
- Acetate [boundary] <=> Acetate [cytosol]. t_Acetate, no gene assigned.
- Succinate [boundary] <=> Succinate [cytosol]. t_Succinate, no gene assigned.
- (S,S)-2,3-Butanediol [boundary] <=> (S,S)-2,3-Butanediol [cytosol]. t_(S,S)-2,3-Butanediol, no gene assigned.
- H2S [boundary] <=> H2S [cytosol]. t_H2S, no gene assigned.
- Fe2+ [boundary] <=> Fe2+ [cytosol]. t_Fe2, no gene assigned.
- fe3 [boundary] <=> fe3 [cytosol]. t_fe3, no gene assigned.
- Acetaldehyde [boundary] <=> Acetaldehyde [cytosol]. t_Acetaldehyde, no gene assigned.
- Adenosine [boundary] <=> Adenosine [cytosol]. t_Adenosine, no gene assigned.
- Allantoin [boundary] <=> Allantoin [cytosol]. t_Allantoin, no gene assigned.
- AMP [boundary] <=> AMP [cytosol]. t_AMP, no gene assigned.
- Amylotriose [boundary] <=> Amylotriose [cytosol]. t_Amylotriose, no gene assigned.
- BIOT [boundary] <=> BIOT [cytosol]. t_BIOT, no gene assigned.
- Choline [boundary] <=> Choline [cytosol]. t_Choline, no gene assigned.
- Cytidine [boundary] <=> Cytidine [cytosol]. t_Cytidine, no gene assigned.
- Cytosine [boundary] <=> Cytosine [cytosol]. t_Cytosine, no gene assigned.
- D-Alanine [boundary] <=> D-Alanine [cytosol]. t_DAlanine, no gene assigned.
- Deoxyadenosine [boundary] <=> Deoxyadenosine [cytosol]. t_Deoxyadenosine, no gene assigned.
- Deoxycytidine [boundary] <=> Deoxycytidine [cytosol]. t_Deoxycytidine, no gene assigned.
- Deoxyguanosine [boundary] <=> Deoxyguanosine [cytosol]. t_Deoxyguanosine, no gene assigned.
- Deoxyinosine [boundary] <=> Deoxyinosine [cytosol]. t_Deoxyinosine, no gene assigned.
- Deoxyuridine [boundary] <=> Deoxyuridine [cytosol]. t_Deoxyuridine, no gene assigned.
- D-Ribose [boundary] <=> D-Ribose [cytosol]. t_DRibose, no gene assigned.
- D-Serine [boundary] <=> D-Serine [cytosol]. t_DSerine, no gene assigned.
- Glycerol [boundary] <=> Glycerol [cytosol]. t_Glycerol, no gene assigned.
- GSH [boundary] <=> GSH [cytosol]. t_GSH, no gene assigned.
- Guanine [boundary] <=> Guanine [cytosol]. t_Guanine, no gene assigned.
- H2S2O3 [boundary] <=> H2S2O3 [cytosol]. t_H2S2O3, no gene assigned.
- Heme [boundary] <=> Heme [cytosol]. t_Heme, no gene assigned.
- Homocysteine [boundary] <=> Homocysteine [cytosol]. t_Homocysteine, no gene assigned.
- HYXN [boundary] <=> HYXN [cytosol]. t_HYXN, no gene assigned.
- Inosine [boundary] <=> Inosine [cytosol]. t_Inosine, no gene assigned.
- LACT [boundary] <=> LACT [cytosol]. t_LACT, no gene assigned.
- L-Alanine [boundary] <=> L-Alanine [cytosol]. t_LAlanine, no gene assigned.
- L-Arabinose [boundary] <=> L-Arabinose [cytosol]. t_LArabinose, no gene assigned.
- L-Arginine [boundary] <=> L-Arginine [cytosol]. t_LArginine, no gene assigned.
- L-Asparagine [boundary] <=> L-Asparagine [cytosol]. t_LAsparagine, no gene assigned.
- L-Aspartate [boundary] <=> L-Aspartate [cytosol]. t_LAspartate, no gene assigned.
- L-Cysteine [boundary] <=> L-Cysteine [cytosol]. t_LCysteine, no gene assigned.
- L-Glutamate [boundary] <=> L-Glutamate [cytosol]. t_LGlutamate, no gene assigned.
- L-Glutamine [boundary] <=> L-Glutamine [cytosol]. t_LGlutamine, no gene assigned.
- L-Histidine [boundary] <=> L-Histidine [cytosol]. t_LHistidine, no gene assigned.
- L-Inositol [boundary] <=> L-Inositol [cytosol]. t_LInositol, no gene assigned.
- L-Isoleucine [boundary] <=> L-Isoleucine [cytosol]. t_LIsoleucine, no gene assigned.
- L-Leucine [boundary] <=> L-Leucine [cytosol]. t_LLeucine, no gene assigned.
- L-Lysine [boundary] <=> L-Lysine [cytosol]. t_LLysine, no gene assigned.
- L-Methionine [boundary] <=> L-Methionine [cytosol]. t_LMethionine, no gene assigned.
- L-Phenylalanine [boundary] <=> L-Phenylalanine [cytosol]. t_LPhenylalanine, no gene assigned.
- L-Threonine [boundary] <=> L-Threonine [cytosol]. t_LThreonine, no gene assigned.
- L-Tryptophan [boundary] <=> L-Tryptophan [cytosol]. t_LTryptophan, no gene assigned.
- L-Tyrosine [boundary] <=> L-Tyrosine [cytosol]. t_LTyrosine, no gene assigned.
- L-Valine [boundary] <=> L-Valine [cytosol]. t_LValine, no gene assigned.
- Maltose [boundary] <=> Maltose [cytosol]. t_Maltose, no gene assigned.
- Niacin [boundary] <=> Niacin [cytosol]. t_Niacin, no gene assigned.
- Ornithine [boundary] <=> Ornithine [cytosol]. t_Ornithine, no gene assigned.
- PPi [boundary] <=> PPi [cytosol]. t_PPi, no gene assigned.
- Pyridoxol [boundary] <=> Pyridoxol [cytosol]. t_Pyridoxol, no gene assigned.
- XAN [boundary] <=> XAN [cytosol]. t_XAN, no gene assigned.
- 5'-Deoxyadenosine [boundary] <=> 5'-Deoxyadenosine [cytosol]. t_5Deoxyadenosine, no gene assigned.
- Acetoacetate [boundary] <=> Acetoacetate [cytosol]. t_Acetoacetate, no gene assigned.
- BET [boundary] <=> BET [cytosol]. t_BET, no gene assigned.
- Calomide [boundary] <=> Calomide [cytosol]. t_Calomide, no gene assigned.
- Carnosine [boundary] <=> Carnosine [cytosol]. t_Carnosine, no gene assigned.
- Cbl [boundary] <=> Cbl [cytosol]. t_Cbl, no gene assigned.
- Citrate [boundary] <=> Citrate [cytosol]. t_Citrate, no gene assigned.
- Cys-Gly [boundary] <=> Cys-Gly [cytosol]. t_CysGly, no gene assigned.
- Glycine [boundary] <=> Glycine [cytosol]. t_Glycine, no gene assigned.
- Glycolaldehyde [boundary] <=> Glycolaldehyde [cytosol]. t_Glycolaldehyde, no gene assigned.
- L-Proline [boundary] <=> L-Proline [cytosol]. t_LProline, no gene assigned.
- Maltohexaose [boundary] <=> Maltohexaose [cytosol]. t_Maltohexaose, no gene assigned.
- Methanol [boundary] <=> Methanol [cytosol]. t_Methanol, no gene assigned.
- N-Acetyl-D-glucosamine [boundary] <=> N-Acetyl-D-glucosamine [cytosol]. t_NAcetylDglucosamine, no gene assigned.
- PM [boundary] <=> PM [cytosol]. t_PM, no gene assigned.
- Putrescine [boundary] <=> Putrescine [cytosol]. t_Putrescine, no gene assigned.
- Pyridoxal [boundary] <=> Pyridoxal [cytosol]. t_Pyridoxal, no gene assigned.
- Riboflavin [boundary] <=> Riboflavin [cytosol]. t_Riboflavin, no gene assigned.
- Sorbitol [boundary] <=> Sorbitol [cytosol]. t_Sorbitol, no gene assigned.
- Spermidine [boundary] <=> Spermidine [cytosol]. t_Spermidine, no gene assigned.
- Sucrose [boundary] <=> Sucrose [cytosol]. t_Sucrose, no gene assigned.
- Taurine [boundary] <=> Taurine [cytosol]. t_Taurine, no gene assigned.
- Thiamin [boundary] <=> Thiamin [cytosol]. t_Thiamin, no gene assigned.
- Thyminose [boundary] <=> Thyminose [cytosol]. t_Thyminose, no gene assigned.
- TRHL [boundary] <=> TRHL [cytosol]. t_TRHL, no gene assigned.
- Uracil [boundary] <=> Uracil [cytosol]. t_Uracil, no gene assigned.
- Uridine [boundary] <=> Uridine [cytosol]. t_Uridine, no gene assigned.
- Mn2+ [boundary] <=> Mn2+ [cytosol]. t_Mn2+, no gene assigned.
- Fumarate [boundary] <=> Fumarate [cytosol]. t_Fumarate, no gene assigned.
- Oxidized glutathione [boundary] <=> Oxidized glutathione [cytosol]. t_Oxidized glutathione, no gene assigned.
- Adenine [boundary] <=> Adenine [cytosol]. t_Adenine, no gene assigned.
- Nicotinamide [boundary] <=> Nicotinamide [cytosol]. t_Nicotinamide, no gene assigned.
- 4-Hydroxybenzoate [boundary] <=> 4-Hydroxybenzoate [cytosol]. t_4-Hydroxybenzoate, no gene assigned.
- Co2+ [boundary] <=> Co2+ [cytosol]. t_Co2+, no gene assigned.
- D-Arabinose [boundary] <=> D-Arabinose [cytosol]. t_D-Arabinose, no gene assigned.
- D-Glutamate [boundary] <=> D-Glutamate [cytosol]. t_D-Glutamate, no gene assigned.
- Chorismate [boundary] <=> Chorismate [cytosol]. t_Chorismate, no gene assigned.
- Folate [boundary] <=> Folate [cytosol]. t_Folate, no gene assigned.
- N-Acetyl-D-mannosamine [boundary] <=> N-Acetyl-D-mannosamine [cytosol]. t_N-Acetyl-D-mannosamine, no gene assigned.
- Siroheme [boundary] <=> Siroheme [cytosol]. t_Siroheme, no gene assigned.
- Selenate [boundary] <=> Selenate [cytosol]. t_Selenate, no gene assigned.
- Menaquinone 7 [boundary] <=> Menaquinone 7 [cytosol]. t_Menaquinone 7, no gene assigned.
- NADH [cytosol] + 5 H+ [cytosol] + Menaquinone 7 [cytosol] => NAD [cytosol] + mql7 [cytosol] + 4 H+ [extracellularC]. NADH dehydrogenase (menaquinone-7 & 4 protons) (EC 1.6.5.3), no gene assigned.
- NADH [cytosol] + 3 H+ [cytosol] + Menaquinone 7 [cytosol] => NAD [cytosol] + mql7 [cytosol] + 2 H+ [extracellularC]. NADH dehydrogenase (Menaquinone 7 & 2 protons), no gene assigned.
- 2-Demethylmenaquinone 8 [boundary] <=> 2-Demethylmenaquinone 8 [cytosol]. t_2-Demethylmenaquinone 8, no gene assigned.
- NADH [cytosol] + 2-Demethylmenaquinone 8 [cytosol] + H+ [extracellularC] => NAD [cytosol] + 2-Demethylmenaquinol 8 [cytosol]. NADH dehydrogenase (demethylmenaquinone-8 & 3 protons) (periplasm) (EC 1.6.5.3), no gene assigned.
- NADH [cytosol] + 3.8 H+ [cytosol] + 2-Demethylmenaquinone 8 [cytosol] => NAD [cytosol] + 2-Demethylmenaquinol 8 [cytosol] + 2.8 H+ [extracellularC]. NADH dehydrogenase (demethylmenaquinone-8 & 2.8 protons) (EC 1.6.5.3), no gene assigned.
- Menaquinone 8 [boundary] <=> Menaquinone 8 [cytosol]. t_Menaquinone 8, no gene assigned.
- NADH [cytosol] + 4 H+ [cytosol] + Menaquinone 8 [cytosol] => NAD [cytosol] + Menaquinol 8 [cytosol] + 3 H+ [extracellularC]. NADH dehydrogenase (menaquinone-8 & 3 protons) (periplasm) (EC 1.6.5.3), no gene assigned.
- NADH [cytosol] + 3 H+ [cytosol] + Menaquinone 8 [cytosol] => NAD [cytosol] + Menaquinol 8 [cytosol] + 2 H+ [extracellularC]. NADH dehydrogenase (menaquinone-8 & 2 protons) (EC 1.6.5.3), no gene assigned.
- Ubiquinone-8 [boundary] <=> Ubiquinone-8 [cytosol]. t_Ubiquinone-8, no gene assigned.
- 2-Oxobutyrate [boundary] <=> 2-Oxobutyrate [cytosol]. t_2-Oxobutyrate, no gene assigned.
- 3MOP [boundary] <=> 3MOP [cytosol]. t_3MOP, no gene assigned.
- ABEE [boundary] <=> ABEE [cytosol]. t_ABEE, no gene assigned.
- Neu5Ac [boundary] <=> Neu5Ac [cytosol]. t_Neu5Ac, no gene assigned.
- Glycerol-3-phosphate [boundary] <=> Glycerol-3-phosphate [cytosol]. t_Glycerol-3-phosphate, no gene assigned.
- H+ [boundary] <=> H+ [cytosol]. t_H+, no gene assigned.
- indol [boundary] <=> indol [cytosol]. t_indol, no gene assigned.
- Nicotinamide ribonucleotide [boundary] <=> Nicotinamide ribonucleotide [cytosol]. t_Nicotinamide ribonucleotide, no gene assigned.
- PAN [boundary] <=> PAN [cytosol]. t_PAN, no gene assigned.
- Pyridoxal phosphate [boundary] <=> Pyridoxal phosphate [cytosol]. t_Pyridoxal phosphate, no gene assigned.
- Zn2+ [boundary] <=> Zn2+ [cytosol]. t_Zn2+, no gene assigned.
- 1,2-Diacyl-sn-glycerol dioctadecanoyl [boundary] <=> 1,2-Diacyl-sn-glycerol dioctadecanoyl [cytosol]. t_1,2-Diacyl-sn-glycerol dioctadecanoyl, no gene assigned.
- meso-2,6-Diaminopimelate [boundary] <=> meso-2,6-Diaminopimelate [cytosol]. t_meso-2,6-Diaminopimelate, no gene assigned.
- L-Serine [boundary] <=> L-Serine [cytosol]. t_L-Serine, no gene assigned.
- D-Fructose [boundary] <=> D-Fructose [cytosol]. t_D-Fructose, no gene assigned.
- D-Mannose [boundary] <=> D-Mannose [cytosol]. t_D-Mannose, no gene assigned.
- L-Rhamnose [boundary] <=> L-Rhamnose [cytosol]. t_L-Rhamnose, no gene assigned.
- beta D-Galactose [boundary] <=> beta D-Galactose [cytosol]. t_beta D-Galactose, no gene assigned.
- L-Fucose [boundary] <=> L-Fucose [cytosol]. t_L-Fucose, no gene assigned.
- Arabinan [boundary] <=> Arabinan [cytosol]. t_Arabinan, no gene assigned.
- Starch [boundary] <=> Starch [cytosol]. t_Starch, no gene assigned.
- octanoate [boundary] <=> octanoate [cytosol]. t_octanoate, no gene assigned.
- Melibiose [boundary] <=> Melibiose [cytosol]. t_Melibiose, no gene assigned.
- Linolenate [boundary] <=> Linolenate [cytosol]. t_Linolenate, no gene assigned.
- Amylose [boundary] <=> Amylose [cytosol]. t_Amylose, no gene assigned.
- Linoleate [boundary] <=> Linoleate [cytosol]. t_Linoleate, no gene assigned.
- Melitose [boundary] <=> Melitose [cytosol]. t_Raffinose_Melitose, no gene assigned.
- Isovaleric acid [boundary] <=> Isovaleric acid [cytosol]. t_Isovaleric_acid, no gene assigned.
- H2O2 [boundary] <=> H2O2 [cytosol]. t_H2O2, no gene assigned.
- NADH [cytosol] + 4 H+ [cytosol] + Ubiquinone-8 [cytosol] => NAD [cytosol] + Ubiquinol-8 [cytosol] + 3 H+ [extracellularC]. NADH dehydrogenase (ubiquinone-8 & 3 protons) (periplasm) (EC 1.6.5.3), no gene assigned.
- QH2 [cytosol] => Q [cytosol] + 2 H+ [extracellularC]. NADH:ubiquinone oxidoreductase (EC 1.6.5.3, 1.6.99.3), no gene assigned.
- NADH [cytosol] + 5 H+ [cytosol] + Ubiquinone-8 [cytosol] => NAD [cytosol] + Ubiquinol-8 [cytosol] + 4 H+ [extracellularC]. NADH dehydrogenase (ubiquinone-8 & 4 protons) (EC 1.6.5.3), no gene assigned.
- NADH [cytosol] + 5 H+ [cytosol] + methylmenaquinone 7 [cytosol] => NAD [cytosol] + methymenaquinol 7 [cytosol] + 4 H+ [extracellularC]. NADH dehydrogenase (methylmenaquinone-7 & 4 protons) (EC 1.6.5.3), no gene assigned.
- NADH [cytosol] + 4.5 H+ [cytosol] + Ubiquinone-8 [cytosol] => NAD [cytosol] + Ubiquinol-8 [cytosol] + 3.5 H+ [extracellularC]. NADH dehydrogenase (ubiquinone-8 & 3.5 protons) (EC 1.6.5.3), no gene assigned.
- Sulfite [boundary] <=> Sulfite [cytosol]. t_Sulfite, no gene assigned.

Subsystem: Transport